Citrobacter_freundii_UCI_32_SEED_model (linsalrob/Genotype-Phenotype-Modeling): Exchange and demand reactions
Organism: Citrobacter freundii UCI 32
166 reactions.

Boundary reactions, extracellular_0, both ways: L-Aspartate; D-Glucarate; met-L-ala-L; L-Valine; Ala-Leu; Thyminose; Mg; Gly-Cys; L-methionine R-oxide; Choline; fe3; Citrate; Na+; L-Glutamate; L-Rhamnose; Vitamin B12; Inosine; methanesulfonate; CELB; Phosphate; Arsenite; BET; Gly-Tyr; Sulfate; L-Lysine; Fumarate; Spermidine; Dulcose; Mn2+; Sulfoacetate; Guanosine; L-Proline; L-Arabinose; D-Serine; Glycerol-3-phosphate; L-Histidine; K+; Cys-Gly; D-glucose-6-phosphate; ala-L-glu-L; L-Methionine; (R)-3-Hydroxybutanoate; XAN; D-Glucose; gly-asp-L; D-Fructose; L-Fucose 1-phosphate; hexanesulfonate; L-Malate; gamma-butyrobetaine; Carnitine; Deoxyinosine; Salicin; H2S2O3; L-Phenylalanine; Glycine; Deoxyadenosine; D-Galactonate; Ala-His; Nicotinamide ribonucleotide; Gly-Leu; D-Ribose; Xanthosine; Aminoethanol; ala-L-asp-L; H2O; GLCN; Maltohexaose; D-Mannitol; Glycerol; (CH3)3N; (CH3)3NO; Xylose; Taurine; Ornithine; Sorbitol; Ala-Gln; L-Isoleucine; L-Alanine; NH3; ocdca; L-Glutamine; L-Leucine; HYXN; Galactose; L-Serine; Succinate; Fe(III)dicitrate; PAN; Fe2+; Cytidine; Phenylpropanoate; Deoxyguanosine; Isethionate; 2-Oxoglutarate; Cl-; gly-glu-L; Formate; GLUM; Glucuronate; Zn2+; Uridine; Melibiose; PPi; Arsenate; Thymidine; ethanesulfonate; Gly-Gln; gly-asn-L; L-Threonine; Cd2+; Amylotriose; Ca2+; Cytosine; D-mannose-6-phosphate; 2-keto-3-deoxygluconate; L-Methionine S-oxide; Ni2+; L-Cysteate; Hg2+; L-Arginine; Ferrichrome; butanesulfonate; D-Mucic acid; D-Galacturonate; L-Lactate; Palmitate; L-alanylglycine; MOPS; N-Acetyl-D-glucosamine; Deoxyuridine; Cbl; L-Tryptophan; Nitrate; Gly-Met; Uracil; LACT; Cu2+; Pb; Adenosine; Co2+; TRHL; D-Mannose; Sucrose; D-Alanine; Maltose; Gly-Phe; Thiamin; Urea; Putrescine.
Boundary reactions, extracellular_0, both ways: Vitamin B12r; ala-L-Thr-L; Myristic acid; D-Methionine; gly-pro-L; GABA; Ursin; Nitrite; L-Tyrosine; Deoxycytidine; CO2; O2.
Boundary reactions, cytosol_0, both ways: 4-5-dihydroxy-2-3-pentanedione; glycogen(n-1); S-Adenosyl-4-methylthio-2-oxobutanoate; Biomass.